One subsystem of AGORA2 Staphylococcus aureus D30, a genome-scale metabolic model of Staphylococcus aureus D30, version 2.01: 4 reactions and 4 genes.

1. Adenine Phosphoribosyltransferase, EC 2.4.2.7, 2.4.2.8
   Adenine + 5-Phospho-alpha-D-ribose 1-diphosphate => AMP + Diphosphate  (cytosol)
   Genes: SAD30_RS08035

2. Guanine Phosphoribosyltransferase, EC 2.4.2.22, 2.4.2.7, 2.4.2.8
   Guanine + 5-Phospho-alpha-D-ribose 1-diphosphate => GMP + Diphosphate  (cytosol)
   Genes: SAD30_RS14495

3. Hypoxanthine Phosphoribosyltransferase (Hypoxanthine), EC 2.4.2.8
   Hypoxanthine + 5-Phospho-alpha-D-ribose 1-diphosphate => IMP + Diphosphate  (cytosol)
   Genes: SAD30_RS14495

4. uracil phosphoribosyltransferase, EC 2.4.2.9
   5-Phospho-alpha-D-ribose 1-diphosphate + uracil => Diphosphate + UMP  (cytosol)
   Genes: (SAD30_RS06215 or SAD30_RS11005) and SAD30_RS06215

Genes: SAD30_RS08035, SAD30_RS14495, SAD30_RS06215, SAD30_RS11005

Subsystem: Nucleotide salvage pathway